L-arginine degradation IV (arginine decarboxylase/agmatine deiminase pathway) in Bacteroides xylanisolvens
Subsystem of Generated by homology with MetaCyc database (JunGeng/Microbiota-D3), a genome-scale metabolic model of Bacteroides xylanisolvens. It holds 3 reactions and 3 genes.

- L-arginine + H+ <-> agmatine + CO2 in the system. arginine decarboxylase;arginine decarboxylase, degradative;pyruvoyl-dependent arginine decarboxylase;arginine decarboxylase, biosynthetic (EC 4.1.1.19), encoded by speA [WP_008024078.1].
- agmatine + H2O -> ammonium + N-carbamoylputrescine in the system. agmatine deaminase;agmatine iminohydrolase;agmatine deiminase (EC 3.5.3.12), encoded by WP_118407559.1.
- N-carbamoylputrescine + 2 H+ + H2O -> ammonium + CO2 + putrescine in the system. N-carbamoylputrescine amidohydrolase;N-carbamolyputrescine amidohydrolase (EC 3.5.1.53), encoded by INE92_RS06305 [WP_015531126.1].

Genes: speA, WP_118407559.1, INE92_RS06305